blankName (QuantitativeBiology/ai-hackathon-humangem): Vitamin B12 metabolism
Organism: Homo sapiens
4 reactions and 2 genes.

- 2 aquacob(III)alamin + NADH => 2 cob(II)alamin + H+ + 2 H2O + NAD+ in the cytosol. MAR08613, no gene assigned. Rhea 24474, 24472; KEGG R00097; MetaNetX MNXR96475.
- cob(II)alamin + SAM => SAH + Methylcobalamin in the cytosol. Methionine Synthase (EC 2.1.1.13), no gene assigned. PMID 10377254. MetaNetX MNXR103686.
- cob(II)alamin + NADH <=> cob(I)alamin + H+ + NAD+ in the mitochondria. ATP:cob(I)alamin Co-beta-adenosyltransferase (EC 2.5.1.17), encoded by MMAB or MMAA. Rhea 28671; KEGG R01492; MetaNetX MNXR106387.
- ATP + cob(I)alamin + H+ <=> cobamide-coenzyme + triphosphate in the mitochondria. ATP:cob(I)alamin Co-beta-adenosyltransferase (EC 2.5.1.17), encoded by MMAB or MMAA. Rhea 28671; KEGG R01492; MetaNetX MNXR96476.

Genes: MMAB, MMAA